Path2Models BMID000000142277: Arachidonic acid metabolism
Organism: Lactococcus lactis subsp. cremoris UC509.9
2 reactions and 1 gene.
The model assigns no subsystems; reactions are grouped by the KEGG pathway of their KEGG reaction, so a group may be only a fragment of its pathway. Arrows are two-way because the pipeline did not curate directions.

reaction | equation | compartment | EC | gene rule | PMID
MNXR17089_i: Glutathione: 15-HPETE oxidoreductase | 15(S)-HPETE(1-) + 2 glutathione <=> glutathione disulfide(2-) + H2O + 15(S)-HETE(1-) | intracellular | 1.11.1.9 | uc509_1388 | -
MNXR60350_i: Glutathione: 5-HPETE oxidoreductase | 2 glutathione + 5(S)-HPTE <=> glutathione disulfide(2-) + H2O + 5-hydroxy-6E,8Z,11Z,14Z-icosatetraenoate | intracellular | 1.11.1.9 | uc509_1388 | -